Histidine metabolism in Homo sapiens
Subsystem of blankName (saracardoso/Metabolic_Models), a genome-scale metabolic model of Homo sapiens. It holds 15 reactions and 45 genes.

1. MAR04658, EC 2.1.2.5
   5-formiminotetrahydrofolate + glutamate -> H+ + N-formimino-L-glutamate + THF  (cytosol)
   Genes: FTCD
   Evidence: PMID 10773664, 13672973, 14697341, 15272307, 7050870, 9677387
   KEGG R02287; MetaNetX MNXR100281 Closed in the default model.

2. Formation of homocarnosine, EC 6.3.2.11
   4-aminobutyrate + ATP + histidine -> AMP + H+ + homocarnosine + PPi  (cytosol)
   Genes: CARNS1
   Evidence: PMID 448355, 487087
   KEGG R01991; MetaNetX MNXR105344 Closed in the default model.

3. Hydrolysis of homocarnosine, EC 3.4.13.18, 3.4.13.20
   H2O + homocarnosine -> 4-aminobutyrate + histidine  (cytosol)
   Genes: CNDP2 or CNDP1
   Evidence: PMID 2334521, 4026801
   KEGG R01992; MetaNetX MNXR95133 Closed in the default model.

4. MAR04428, EC 4.1.1.22, 4.1.1.28
   H+ + histidine -> CO2 + histamine  (cytosol)
   Genes: DDC or HDC
   Evidence: PMID 11513473, 6778871
   KEGG R01167; MetaNetX MNXR100581

5. MAR04429, EC 2.1.1.8
   histamine + SAM -> H+ + N-methylhistamine + SAH  (cytosol)
   Genes: HNMT
   Rhea 19302, 19301; KEGG R02155; MetaNetX MNXR104271

6. MAR04430, EC 1.4.3.4
   H2O + N-methylhistamine + O2 -> H+ + H2O2 + methylimidazole-acetaldehyde + NH3  (cytosol)
   Genes: AOC1 or MAOB or AOC3 or AOC2 or MAOA
   KEGG R04674; MetaNetX MNXR101554, MNXR109037

7. MAR04431, EC 1.2.1.5
   H2O + methylimidazole-acetaldehyde + NAD+ -> 2 H+ + methylimidazoleacetic acid + NADH  (cytosol)
   Genes: ALDH3B1 or ALDH3A1 or ALDH3B2 or ALDH1A3
   KEGG R04996; MetaNetX MNXR101326, MNXR109276

8. MAR08783, EC 1.4.3.6, 1.4.3.21, 1.4.3.22
   H2O + histamine + O2 -> H+ + H2O2 + imidazole-4-acetaldehyde + NH3  (cytosol)
   Genes: AOC1 or AOC3 or AOC2
   KEGG R02150; MetaNetX MNXR95850

9. MAR08784, EC 1.2.1.3
   H2O + imidazole-4-acetaldehyde + NAD+ -> 2 H+ + imidazole-4-acetate + NADH  (cytosol)
   Genes: ALDH3A2 or ALDH2 or ALDH1B1 or ALDH9A1 or ALDH7A1
   Rhea 31060, 31059; KEGG R04065; MetaNetX MNXR95745

10. MAR04437, EC 4.3.1.3
   histidine -> H+ + NH3 + urocanate  (cytosol)
   Genes: HAL
   Evidence: PMID 9432011
   Rhea 21233, 21232; KEGG R01168; MetaNetX MNXR100639

11. MAR04712, EC 4.2.1.49
   H2O + urocanate -> 4-imidazolone-5-propanoate  (cytosol)
   Genes: UROC1
   Evidence: PMID 14702039
   KEGG R02914; MetaNetX MNXR105150

12. MAR04660, EC 3.5.2.7
   4-imidazolone-5-propanoate + H2O -> H+ + N-formimino-L-glutamate  (cytosol)
   Genes: AMDHD1
   Evidence: PMID 13739526, 13914653
   KEGG R02288; MetaNetX MNXR100896

13. Formation of Methyl-Histidine, EC 2.1.1.-
   histidine + SAM <-> H+ + SAH + 3-Methylhistidine  (cytosol)
   Evidence: PMID 21962087

14. MAR05338, EC 2.3.1.199
   acetyl-CoA + S-[2-carboxy-1-(1H-imidazol-4-yl)ethyl]-L-cysteine -> CoA + H+ + N-acetyl-S-[2-carboxy-1-(1H-imidazol-4-yl)ethyl]-L-cysteine  (cytosol)
   Genes: ELOVL5 or ELOVL1 or ELOVL4 or ELOVL3 or ELOVL7 or ELOVL6 or ELOVL2
   Evidence: PMID 8898873, 11669511
   MetaNetX MNXR103988 Closed in the default model.

15. MAR05339, EC 3.5.1.-
   H2O + N-acetyl-S-[2-carboxy-1-(1H-imidazol-4-yl)ethyl]-L-cysteine -> acetate + S-[2-carboxy-1-(1H-imidazol-4-yl)ethyl]-L-cysteine  (cytosol)
   Genes: SIRT2 or SIRT6 or ACER3 or SIRT1 or SIRT5 or OARD1 or ACY3 or MACROD1 or NAAA or SIRT3 or NTAQ1 or NTAN1 or MACROD2 or SIRT7
   Evidence: PMID 11669511, 8898873 Closed in the default model.